# Valine, leucine and isoleucine biosynthesis - Synechocystis sp. LKSZ1
KEGG pathway syns00290
Organism: Synechocystis sp. LKSZ1 (Prokaryotes > Bacteria > Cyanobacteriota > Synechocystis)
Genes are placed on KEGG's reference pathway by orthology. The organism may not use every step.
Only part of this genome's gene assignments is listed here.
Class: Metabolism > Amino acid metabolism

Valine/isoleucine biosynthesis, pyruvate => valine / 2-oxobutanoate => isoleucine (module M00019, complete in this genome):
Step 1: Pyruvate => (S)-2-Acetolactate. (S)-2-Acetolactate + CO2 <=> 2 Pyruvate (R00226, EC 2.2.1.6). Catalysed by acetolactate synthase I/II/III large subunit: ilvG (OLK001_00850), ilvB (OLK001_20140); acetolactate synthase I/III small subunit: ilvN (OLK001_12230).
Step 2: (S)-2-Acetolactate <=> 3-Hydroxy-3-methyl-2-oxobutanoic acid (R05071, EC 1.1.1.86). Catalysed by ketol-acid reductoisomerase: ilvC (OLK001_14740).
Step 3: 3-Hydroxy-3-methyl-2-oxobutanoic acid <=> (R)-2,3-Dihydroxy-3-methylbutanoate. (R)-2,3-Dihydroxy-3-methylbutanoate + NADP+ <=> 3-Hydroxy-3-methyl-2-oxobutanoic acid + NADPH + H+ (R04440, EC 1.1.1.86). Catalysed by ketol-acid reductoisomerase: ilvC.
  Alternative to steps 2-3: (S)-2-Acetolactate => (R)-2,3-Dihydroxy-3-methylbutanoate. (R)-2,3-Dihydroxy-3-methylbutanoate + NADP+ <=> (S)-2-Acetolactate + NADPH + H+ (R04439, EC 1.1.1.86). Catalysed by ketol-acid reductoisomerase: ilvC.
Step 4: (R)-2,3-Dihydroxy-3-methylbutanoate => 3-Methyl-2-oxobutanoic acid. (R)-2,3-Dihydroxy-3-methylbutanoate <=> 3-Methyl-2-oxobutanoic acid + H2O (R04441, EC 4.2.1.9). Catalysed by dihydroxy-acid dehydratase: ilvD (OLK001_29720).
Step 5: 3-Methyl-2-oxobutanoic acid => L-Valine. L-Valine + 2-Oxoglutarate <=> 3-Methyl-2-oxobutanoic acid + L-Glutamate (R01214, EC 2.6.1.42). Catalysed by branched-chain amino acid aminotransferase: OLK001_17780.
Step 6: New starting compound: 2-Oxobutanoate => (S)-2-Aceto-2-hydroxybutanoate. Pyruvate + 2-Oxobutanoate <=> (S)-2-Aceto-2-hydroxybutanoate + CO2 (R08648, EC 2.2.1.6). Catalysed by acetolactate synthase I/II/III large subunit: ilvG, ilvB; acetolactate synthase I/III small subunit: ilvN.
Step 7: (S)-2-Aceto-2-hydroxybutanoate <=> (R)-3-Hydroxy-3-methyl-2-oxopentanoate (R05069, EC 1.1.1.86). Catalysed by ketol-acid reductoisomerase: ilvC.
Step 8: (R)-3-Hydroxy-3-methyl-2-oxopentanoate <=> (R)-2,3-Dihydroxy-3-methylpentanoate. (R)-2,3-Dihydroxy-3-methylpentanoate + NADP+ <=> (R)-3-Hydroxy-3-methyl-2-oxopentanoate + NADPH + H+ (R05068, EC 1.1.1.86). Catalysed by ketol-acid reductoisomerase: ilvC.
Step 9: (R)-2,3-Dihydroxy-3-methylpentanoate => (S)-3-Methyl-2-oxopentanoic acid. (R)-2,3-Dihydroxy-3-methylpentanoate <=> (S)-3-Methyl-2-oxopentanoic acid + H2O (R05070, EC 4.2.1.9). Catalysed by dihydroxy-acid dehydratase: ilvD.
Step 10: (S)-3-Methyl-2-oxopentanoic acid => L-Isoleucine. L-Isoleucine + 2-Oxoglutarate <=> (S)-3-Methyl-2-oxopentanoic acid + L-Glutamate (R02199, EC 2.6.1.42). Catalysed by branched-chain amino acid aminotransferase: OLK001_17780.

Leucine biosynthesis, 2-oxoisovalerate => 2-oxoisocaproate (module M00432, complete in this genome):
Step 1: 3-Methyl-2-oxobutanoic acid + Acetyl-CoA => alpha-Isopropylmalate. Reaction R01213.
Step 2: alpha-Isopropylmalate <=> (2R,3S)-3-Isopropylmalate. alpha-Isopropylmalate <=> 2-Isopropylmaleate + H2O (R03968, EC 4.2.1.33). Catalysed by 3-isopropylmalate/(R)-2-methylmalate dehydratase large subunit: leuC (OLK001_06740). Then: (2R,3S)-3-Isopropylmalate <=> 2-Isopropylmaleate + H2O (R04001, EC 4.2.1.33). Catalysed by 3-isopropylmalate/(R)-2-methylmalate dehydratase large subunit: leuC.
Step 3: (2R,3S)-3-Isopropylmalate => 4-Methyl-2-oxopentanoate. (2R,3S)-3-Isopropylmalate + NAD+ <=> (2S)-2-Isopropyl-3-oxosuccinate + NADH + H+ (R04426, EC 1.1.1.85). Catalysed by 3-isopropylmalate dehydrogenase: leuB (OLK001_22340). Then: 4-Methyl-2-oxopentanoate + CO2 <=> (2S)-2-Isopropyl-3-oxosuccinate (R01652). Non-enzymatic.

Further reactions:
  L-Threonine => 2-Oxobutanoate. L-Threonine <=> 2-Oxobutanoate + Ammonia (R00996, EC 4.3.1.19). Catalysed by threonine dehydratase: ilvA (OLK001_31630).
  (R)-2-Methylmalate => 2-Methylmaleate. (R)-2-Methylmalate <=> 2-Methylmaleate + H2O (R03896, EC 4.2.1.35). Catalysed by 3-isopropylmalate/(R)-2-methylmalate dehydratase large subunit: leuC.
  2-Methylmaleate => D-erythro-3-Methylmalate. 2-Methylmaleate + H2O <=> D-erythro-3-Methylmalate (R03898, EC 4.2.1.35). Catalysed by 3-isopropylmalate/(R)-2-methylmalate dehydratase large subunit: leuC.
  D-erythro-3-Methylmalate => 2-Oxobutanoate. 2-Oxobutanoate + CO2 + NADH + H+ <=> D-erythro-3-Methylmalate + NAD+ (R00994, EC 1.1.1.85). Catalysed by 3-isopropylmalate dehydrogenase: leuB.
  L-Leucine <=> 4-Methyl-2-oxopentanoate. L-Leucine + 2-Oxoglutarate <=> 4-Methyl-2-oxopentanoate + L-Glutamate (R01090, EC 2.6.1.42). Catalysed by branched-chain amino acid aminotransferase: OLK001_17780.

Modules complete in this genome:
  Valine/isoleucine biosynthesis, pyruvate => valine / 2-oxobutanoate => isoleucine (M00019)
  Isoleucine biosynthesis, threonine => 2-oxobutanoate => isoleucine (M00570)
  Leucine biosynthesis, 2-oxoisovalerate => 2-oxoisocaproate (M00432)
